Cardiolipin Biosynthesis CL(i-13:0/15:0/20:0/25:0) (SMP0680242)

Organism: Rattus norvegicus
Category: Metabolite Pathway / Metabolic
Propagated by homology from SMP0232739

Description:
Cardiolipin (CL) is an important component of the inner mitochondrial membrane where it constitutes about 20% of the total lipid composition. It is essential for the optimal function of numerous enzymes that are involved in mitochondrial energy metabolism (Wikipedia). Cardiolipin biosynthesis occurs mainly in the mitochondria, but there also exists an alternative synthesis route for CDP-diacylglycerol that takes place in the endoplasmic reticulum. This second route may supplement this pathway. All membrane-localized enzymes are coloured dark green in the image. First, dihydroxyacetone phosphate (or glycerone phosphate) from glycolysis is used by the cytosolic enzyme glycerol-3-phosphate dehydrogenase [NAD(+)] to synthesize sn-glycerol 3-phosphate. Second, the mitochondrial outer membrane enzyme glycerol-3-phosphate acyltransferase esterifies an acyl-group to the sn-1 position of sn-glycerol 3-phosphate to form 1-acyl-sn-glycerol 3-phosphate (lysophosphatidic acid or LPA). Third, the enzyme 1-acyl-sn-glycerol-3-phosphate acyltransferase converts LPA into phosphatidic acid (PA or 1,2-diacyl-sn-glycerol 3-phosphate) by esterifying an acyl-group to the sn-2 position of the glycerol backbone. PA is then transferred to the inner mitochondrial membrane to continue cardiolipin synthesis. Fourth, magnesium-dependent phosphatidate cytidylyltransferase catalyzes the conversion of PA into CDP-diacylglycerol. Fifth, CDP-diacylglycerol--glycerol-3-phosphate 3-phosphatidyltransferase synthesizes phosphatidylglycerophosphate (PGP). Sixth, phosphatidylglycerophosphatase and protein-tyrosine phosphatase dephosphorylates PGP to form phosphatidylglycerol (PG). Last, cardiolipin synthase catalyzes the synthesis of cardiolipin by transferring a phosphatidyl group from a second CDP-diacylglycerol to PG. It requires a divalent metal cation cofactor.

References:
PMID 15057822, PMID 22673903, PMID 15489334, PMID 15632090